Beta-alanine metabolism in Enterococcus mundtii crl1656
Subsystem of AGORA2 Enterococcus mundtii crl1656, a genome-scale metabolic model of Enterococcus mundtii crl1656, version 2.01. It holds 3 reactions and 1 gene.

- 4-Aminobutanal + H2O + NAD+ => 4-Aminobutanoate + 2 H+ + NADH in the cytosol. Aminobutyraldehyde Dehydrogenase (EC 1.2.1.-, 1.2.1.19, 1.2.1.3), encoded by IOW_RS0113885.
- 4-Aminobutanal + H2O + NADP+ <=> 4-Aminobutanoate + 2 H+ + NADPH in the cytosol. 4-Aminobutyraldehyde:nad[c]+ oxidoreductase (EC 1.2.1.3), encoded by IOW_RS0113885.
- beta-Aminopropion aldehyde + H2O + NAD+ => beta-alanine + 2 H+ + NADH in the cytosol. Beta-Aminopropion Aldehyde:NAD+ Oxidoreductase, encoded by IOW_RS0113885.